GECKO model of TFA model of The Consensus Genome-Scale Metabolic Model of Yeast (SchubertP/DeleteriousGenes): Reactions with no subsystem (part 14 of 25)
Organism: Saccharomyces cerevisiae S288C
4794 reactions and 1145 genes.

reaction | equation | compartment | EC | gene rule | PMID
V_DRG_r_4318: transformed Gibbs energy of reaction for r_4318 | ∆rG' for R_r_4318 + ∆rG' reverse coupling for R_r_4318 <=> ∆rG' forward coupling for R_r_4318 | cytoplasm | - | - | -
V_FU_r_4318: forward use variable for r_4318 | 1000 flux forward coupling for R_r_4318 => 1000 ∆rG' forward coupling for R_r_4318 + simultaneous use for R_r_4318 | cytoplasm | - | - | -
V_FU_r_4357: forward use variable for r_4357 | 1000 flux forward coupling for R_r_4357 => 1000 ∆rG' forward coupling for R_r_4357 | cytoplasm | - | - | -
V_DRG_r_4357: transformed Gibbs energy of reaction for r_4357 | ∆rG' for R_r_4357 <=> ∆rG' forward coupling for R_r_4357 | cytoplasm | - | - | -
V_FU_r_4358: forward use variable for r_4358 | 1000 flux forward coupling for R_r_4358 => 1000 ∆rG' forward coupling for R_r_4358 | cytoplasm | - | - | -
V_FU_r_4361: forward use variable for r_4361 | 1000 flux forward coupling for R_r_4361 => 1000 ∆rG' forward coupling for R_r_4361 | cytoplasm | - | - | -
V_FU_r_4363: forward use variable for r_4363 | 1000 flux forward coupling for R_r_4363 => 1000 ∆rG' forward coupling for R_r_4363 | cytoplasm | - | - | -
V_DRG_r_4363: transformed Gibbs energy of reaction for r_4363 | ∆rG' for R_r_4363 <=> ∆rG' forward coupling for R_r_4363 | cytoplasm | - | - | -
V_FU_r_4364: forward use variable for r_4364 | 1000 flux forward coupling for R_r_4364 => 1000 ∆rG' forward coupling for R_r_4364 | cytoplasm | - | - | -
V_FU_r_4365: forward use variable for r_4365 | 1000 flux forward coupling for R_r_4365 => 1000 ∆rG' forward coupling for R_r_4365 | cytoplasm | - | - | -
V_FU_r_4370: forward use variable for r_4370 | 1000 flux forward coupling for R_r_4370 => 1000 ∆rG' forward coupling for R_r_4370 | cytoplasm | - | - | -
V_DRG_r_4370: transformed Gibbs energy of reaction for r_4370 | ∆rG' for R_r_4370 <=> ∆rG' forward coupling for R_r_4370 | cytoplasm | - | - | -
V_FU_r_4371: forward use variable for r_4371 | 1000 flux forward coupling for R_r_4371 => 1000 ∆rG' forward coupling for R_r_4371 | cytoplasm | - | - | -
V_FU_r_4372: forward use variable for r_4372 | 1000 flux forward coupling for R_r_4372 => 1000 ∆rG' forward coupling for R_r_4372 | cytoplasm | - | - | -
V_DRG_r_4372: transformed Gibbs energy of reaction for r_4372 | ∆rG' for R_r_4372 <=> ∆rG' forward coupling for R_r_4372 | cytoplasm | - | - | -
V_FU_r_4373: forward use variable for r_4373 | 1000 flux forward coupling for R_r_4373 => 1000 ∆rG' forward coupling for R_r_4373 | cytoplasm | - | - | -
V_FU_r_4378: forward use variable for r_4378 | 1000 flux forward coupling for R_r_4378 => 1000 ∆rG' forward coupling for R_r_4378 | cytoplasm | - | - | -
V_DRG_r_4378: transformed Gibbs energy of reaction for r_4378 | ∆rG' for R_r_4378 <=> ∆rG' forward coupling for R_r_4378 | cytoplasm | - | - | -
V_FU_r_4385: forward use variable for r_4385 | 1000 flux forward coupling for R_r_4385 => 1000 ∆rG' forward coupling for R_r_4385 | cytoplasm | - | - | -
V_FU_r_4388: forward use variable for r_4388 | 1000 flux forward coupling for R_r_4388 => 1000 ∆rG' forward coupling for R_r_4388 | cytoplasm | - | - | -
V_DRG_r_4388: transformed Gibbs energy of reaction for r_4388 | ∆rG' for R_r_4388 <=> ∆rG' forward coupling for R_r_4388 | cytoplasm | - | - | -
V_FU_r_4389: forward use variable for r_4389 | 1000 flux forward coupling for R_r_4389 => 1000 ∆rG' forward coupling for R_r_4389 | cytoplasm | - | - | -
V_FU_r_4398: forward use variable for r_4398 | 1000 flux forward coupling for R_r_4398 => 1000 ∆rG' forward coupling for R_r_4398 | cytoplasm | - | - | -
V_FU_r_4414: forward use variable for r_4414 | 1000 flux forward coupling for R_r_4414 => 1000 ∆rG' forward coupling for R_r_4414 | cytoplasm | - | - | -
V_DRG_r_4414: transformed Gibbs energy of reaction for r_4414 | ∆rG' for R_r_4414 <=> ∆rG' forward coupling for R_r_4414 | cytoplasm | - | - | -
V_FU_r_4415: forward use variable for r_4415 | 1000 flux forward coupling for R_r_4415 => 1000 ∆rG' forward coupling for R_r_4415 | cytoplasm | - | - | -
V_DRG_r_4415: transformed Gibbs energy of reaction for r_4415 | ∆rG' for R_r_4415 <=> ∆rG' forward coupling for R_r_4415 | cytoplasm | - | - | -
V_FU_r_4419: forward use variable for r_4419 | 1000 flux forward coupling for R_r_4419 => 1000 ∆rG' forward coupling for R_r_4419 | cytoplasm | - | - | -
V_RU_r_4420: reverse use variable for r_4420 | 1000 flux reverse coupling for R_r_4420 => 1000 ∆rG' reverse coupling for R_r_4420 + simultaneous use for R_r_4420 | cytoplasm | - | - | -
V_DRG_r_4420: transformed Gibbs energy of reaction for r_4420 | ∆rG' for R_r_4420 + ∆rG' reverse coupling for R_r_4420 <=> ∆rG' forward coupling for R_r_4420 | cytoplasm | - | - | -
V_FU_r_4420: forward use variable for r_4420 | 1000 flux forward coupling for R_r_4420 => 1000 ∆rG' forward coupling for R_r_4420 + simultaneous use for R_r_4420 | cytoplasm | - | - | -
V_RU_r_4423: reverse use variable for r_4423 | 1000 flux reverse coupling for R_r_4423 => 1000 ∆rG' reverse coupling for R_r_4423 + simultaneous use for R_r_4423 | cytoplasm | - | - | -
V_DRG_r_4423: transformed Gibbs energy of reaction for r_4423 | ∆rG' for R_r_4423 + ∆rG' reverse coupling for R_r_4423 <=> ∆rG' forward coupling for R_r_4423 | cytoplasm | - | - | -
V_FU_r_4423: forward use variable for r_4423 | 1000 flux forward coupling for R_r_4423 => 1000 ∆rG' forward coupling for R_r_4423 + simultaneous use for R_r_4423 | cytoplasm | - | - | -
V_FU_r_4424: forward use variable for r_4424 | 1000 flux forward coupling for R_r_4424 => 1000 ∆rG' forward coupling for R_r_4424 | cytoplasm | - | - | -
V_RU_r_4425: reverse use variable for r_4425 | 1000 flux reverse coupling for R_r_4425 => 1000 ∆rG' reverse coupling for R_r_4425 + simultaneous use for R_r_4425 | cytoplasm | - | - | -
V_DRG_r_4425: transformed Gibbs energy of reaction for r_4425 | ∆rG' for R_r_4425 + ∆rG' reverse coupling for R_r_4425 <=> ∆rG' forward coupling for R_r_4425 | cytoplasm | - | - | -
V_FU_r_4425: forward use variable for r_4425 | 1000 flux forward coupling for R_r_4425 => 1000 ∆rG' forward coupling for R_r_4425 + simultaneous use for R_r_4425 | cytoplasm | - | - | -
V_RU_r_4426: reverse use variable for r_4426 | 1000 flux reverse coupling for R_r_4426 => 1000 ∆rG' reverse coupling for R_r_4426 + simultaneous use for R_r_4426 | cytoplasm | - | - | -
V_DRG_r_4426: transformed Gibbs energy of reaction for r_4426 | ∆rG' for R_r_4426 + ∆rG' reverse coupling for R_r_4426 <=> ∆rG' forward coupling for R_r_4426 | cytoplasm | - | - | -
V_FU_r_4426: forward use variable for r_4426 | 1000 flux forward coupling for R_r_4426 => 1000 ∆rG' forward coupling for R_r_4426 + simultaneous use for R_r_4426 | cytoplasm | - | - | -
V_FU_r_4429: forward use variable for r_4429 | 1000 flux forward coupling for R_r_4429 => 1000 ∆rG' forward coupling for R_r_4429 | cytoplasm | - | - | -
V_RU_r_4430: reverse use variable for r_4430 | 1000 flux reverse coupling for R_r_4430 => 1000 ∆rG' reverse coupling for R_r_4430 + simultaneous use for R_r_4430 | cytoplasm | - | - | -
V_DRG_r_4430: transformed Gibbs energy of reaction for r_4430 | ∆rG' for R_r_4430 + ∆rG' reverse coupling for R_r_4430 <=> ∆rG' forward coupling for R_r_4430 | cytoplasm | - | - | -
V_FU_r_4430: forward use variable for r_4430 | 1000 flux forward coupling for R_r_4430 => 1000 ∆rG' forward coupling for R_r_4430 + simultaneous use for R_r_4430 | cytoplasm | - | - | -
V_FU_r_4435: forward use variable for r_4435 | 1000 flux forward coupling for R_r_4435 => 1000 ∆rG' forward coupling for R_r_4435 | cytoplasm | - | - | -
V_DRG_r_4435: transformed Gibbs energy of reaction for r_4435 | ∆rG' for R_r_4435 <=> ∆rG' forward coupling for R_r_4435 | cytoplasm | - | - | -
V_FU_r_4457: forward use variable for r_4457 | 1000 flux forward coupling for R_r_4457 => 1000 ∆rG' forward coupling for R_r_4457 | cytoplasm | - | - | -
V_FU_r_4465: forward use variable for r_4465 | 1000 flux forward coupling for R_r_4465 => 1000 ∆rG' forward coupling for R_r_4465 | cytoplasm | - | - | -
V_FU_r_4471: forward use variable for r_4471 | 1000 flux forward coupling for R_r_4471 => 1000 ∆rG' forward coupling for R_r_4471 | cytoplasm | - | - | -
V_RU_r_4472: reverse use variable for r_4472 | 1000 flux reverse coupling for R_r_4472 => 1000 ∆rG' reverse coupling for R_r_4472 + simultaneous use for R_r_4472 | cytoplasm | - | - | -
V_DRG_r_4472: transformed Gibbs energy of reaction for r_4472 | ∆rG' for R_r_4472 + ∆rG' reverse coupling for R_r_4472 <=> ∆rG' forward coupling for R_r_4472 | cytoplasm | - | - | -
V_FU_r_4472: forward use variable for r_4472 | 1000 flux forward coupling for R_r_4472 => 1000 ∆rG' forward coupling for R_r_4472 + simultaneous use for R_r_4472 | cytoplasm | - | - | -
V_FU_r_4480: forward use variable for r_4480 | 1000 flux forward coupling for R_r_4480 => 1000 ∆rG' forward coupling for R_r_4480 | cytoplasm | - | - | -
V_RU_r_4482: reverse use variable for r_4482 | 1000 flux reverse coupling for R_r_4482 => 1000 ∆rG' reverse coupling for R_r_4482 + simultaneous use for R_r_4482 | cytoplasm | - | - | -
V_DRG_r_4482: transformed Gibbs energy of reaction for r_4482 | ∆rG' for R_r_4482 + ∆rG' reverse coupling for R_r_4482 <=> ∆rG' forward coupling for R_r_4482 | cytoplasm | - | - | -
V_FU_r_4482: forward use variable for r_4482 | 1000 flux forward coupling for R_r_4482 => 1000 ∆rG' forward coupling for R_r_4482 + simultaneous use for R_r_4482 | cytoplasm | - | - | -
V_FU_r_4491: forward use variable for r_4491 | 1000 flux forward coupling for R_r_4491 => 1000 ∆rG' forward coupling for R_r_4491 | cytoplasm | - | - | -
V_DRG_r_4491: transformed Gibbs energy of reaction for r_4491 | ∆rG' for R_r_4491 <=> ∆rG' forward coupling for R_r_4491 | cytoplasm | - | - | -
V_FU_r_4495: forward use variable for r_4495 | 1000 flux forward coupling for R_r_4495 => 1000 ∆rG' forward coupling for R_r_4495 | cytoplasm | - | - | -
V_DRG_r_4495: transformed Gibbs energy of reaction for r_4495 | ∆rG' for R_r_4495 <=> ∆rG' forward coupling for R_r_4495 | cytoplasm | - | - | -
V_FU_r_4567: forward use variable for r_4567 | 1000 flux forward coupling for R_r_4567 => 1000 ∆rG' forward coupling for R_r_4567 | cytoplasm | - | - | -
V_DRG_r_4567: transformed Gibbs energy of reaction for r_4567 | ∆rG' for R_r_4567 <=> ∆rG' forward coupling for R_r_4567 | cytoplasm | - | - | -
V_FU_r_4569: forward use variable for r_4569 | 1000 flux forward coupling for R_r_4569 => 1000 ∆rG' forward coupling for R_r_4569 | cytoplasm | - | - | -
V_DRG_r_4569: transformed Gibbs energy of reaction for r_4569 | ∆rG' for R_r_4569 <=> ∆rG' forward coupling for R_r_4569 | cytoplasm | - | - | -
V_RU_r_4570: reverse use variable for r_4570 | 1000 flux reverse coupling for R_r_4570 => 1000 ∆rG' reverse coupling for R_r_4570 + simultaneous use for R_r_4570 | cytoplasm | - | - | -
V_DRG_r_4570: transformed Gibbs energy of reaction for r_4570 | ∆rG' for R_r_4570 + ∆rG' reverse coupling for R_r_4570 <=> ∆rG' forward coupling for R_r_4570 | cytoplasm | - | - | -
V_FU_r_4570: forward use variable for r_4570 | 1000 flux forward coupling for R_r_4570 => 1000 ∆rG' forward coupling for R_r_4570 + simultaneous use for R_r_4570 | cytoplasm | - | - | -
V_RU_r_4571: reverse use variable for r_4571 | 1000 flux reverse coupling for R_r_4571 => 1000 ∆rG' reverse coupling for R_r_4571 + simultaneous use for R_r_4571 | cytoplasm | - | - | -
V_DRG_r_4571: transformed Gibbs energy of reaction for r_4571 | ∆rG' for R_r_4571 + ∆rG' reverse coupling for R_r_4571 <=> ∆rG' forward coupling for R_r_4571 | cytoplasm | - | - | -
V_FU_r_4571: forward use variable for r_4571 | 1000 flux forward coupling for R_r_4571 => 1000 ∆rG' forward coupling for R_r_4571 + simultaneous use for R_r_4571 | cytoplasm | - | - | -
V_RU_r_4572: reverse use variable for r_4572 | 1000 flux reverse coupling for R_r_4572 => 1000 ∆rG' reverse coupling for R_r_4572 + simultaneous use for R_r_4572 | cytoplasm | - | - | -
V_DRG_r_4572: transformed Gibbs energy of reaction for r_4572 | ∆rG' for R_r_4572 + ∆rG' reverse coupling for R_r_4572 <=> ∆rG' forward coupling for R_r_4572 | cytoplasm | - | - | -
V_FU_r_4572: forward use variable for r_4572 | 1000 flux forward coupling for R_r_4572 => 1000 ∆rG' forward coupling for R_r_4572 + simultaneous use for R_r_4572 | cytoplasm | - | - | -
V_FU_r_4574: forward use variable for r_4574 | 1000 flux forward coupling for R_r_4574 => 1000 ∆rG' forward coupling for R_r_4574 | cytoplasm | - | - | -
V_DRG_r_4574: transformed Gibbs energy of reaction for r_4574 | ∆rG' for R_r_4574 <=> ∆rG' forward coupling for R_r_4574 | cytoplasm | - | - | -
V_FU_r_4575: forward use variable for r_4575 | 1000 flux forward coupling for R_r_4575 => 1000 ∆rG' forward coupling for R_r_4575 | cytoplasm | - | - | -
V_DRG_r_4575: transformed Gibbs energy of reaction for r_4575 | ∆rG' for R_r_4575 <=> ∆rG' forward coupling for R_r_4575 | cytoplasm | - | - | -
V_FU_r_4586: forward use variable for r_4586 | 1000 flux forward coupling for R_r_4586 => 1000 ∆rG' forward coupling for R_r_4586 | cytoplasm | - | - | -
V_DRG_r_4586: transformed Gibbs energy of reaction for r_4586 | ∆rG' for R_r_4586 <=> ∆rG' forward coupling for R_r_4586 | cytoplasm | - | - | -
V_RU_r_4601: reverse use variable for r_4601 | 1000 flux reverse coupling for R_r_4601 => 1000 ∆rG' reverse coupling for R_r_4601 + simultaneous use for R_r_4601 | cytoplasm | - | - | -
V_DRG_r_4601: transformed Gibbs energy of reaction for r_4601 | ∆rG' for R_r_4601 + ∆rG' reverse coupling for R_r_4601 <=> ∆rG' forward coupling for R_r_4601 | cytoplasm | - | - | -
V_FU_r_4601: forward use variable for r_4601 | 1000 flux forward coupling for R_r_4601 => 1000 ∆rG' forward coupling for R_r_4601 + simultaneous use for R_r_4601 | cytoplasm | - | - | -
V_RU_r_4605: reverse use variable for r_4605 | 1000 flux reverse coupling for R_r_4605 => 1000 ∆rG' reverse coupling for R_r_4605 + simultaneous use for R_r_4605 | cytoplasm | - | - | -
V_DRG_r_4605: transformed Gibbs energy of reaction for r_4605 | ∆rG' for R_r_4605 + ∆rG' reverse coupling for R_r_4605 <=> ∆rG' forward coupling for R_r_4605 | cytoplasm | - | - | -
V_FU_r_4605: forward use variable for r_4605 | 1000 flux forward coupling for R_r_4605 => 1000 ∆rG' forward coupling for R_r_4605 + simultaneous use for R_r_4605 | cytoplasm | - | - | -
V_RU_r_4606: reverse use variable for r_4606 | 1000 flux reverse coupling for R_r_4606 => 1000 ∆rG' reverse coupling for R_r_4606 + simultaneous use for R_r_4606 | cytoplasm | - | - | -
V_DRG_r_4606: transformed Gibbs energy of reaction for r_4606 | ∆rG' for R_r_4606 + ∆rG' reverse coupling for R_r_4606 <=> ∆rG' forward coupling for R_r_4606 | cytoplasm | - | - | -
V_FU_r_4606: forward use variable for r_4606 | 1000 flux forward coupling for R_r_4606 => 1000 ∆rG' forward coupling for R_r_4606 + simultaneous use for R_r_4606 | cytoplasm | - | - | -
V_RU_r_4619: reverse use variable for r_4619 | 1000 flux reverse coupling for R_r_4619 => 1000 ∆rG' reverse coupling for R_r_4619 + simultaneous use for R_r_4619 | cytoplasm | - | - | -
V_DRG_r_4619: transformed Gibbs energy of reaction for r_4619 | ∆rG' for R_r_4619 + ∆rG' reverse coupling for R_r_4619 <=> ∆rG' forward coupling for R_r_4619 | cytoplasm | - | - | -
V_FU_r_4619: forward use variable for r_4619 | 1000 flux forward coupling for R_r_4619 => 1000 ∆rG' forward coupling for R_r_4619 + simultaneous use for R_r_4619 | cytoplasm | - | - | -
V_RU_r_4623: reverse use variable for r_4623 | 1000 flux reverse coupling for R_r_4623 => 1000 ∆rG' reverse coupling for R_r_4623 + simultaneous use for R_r_4623 | cytoplasm | - | - | -
V_DRG_r_4623: transformed Gibbs energy of reaction for r_4623 | ∆rG' for R_r_4623 + ∆rG' reverse coupling for R_r_4623 <=> ∆rG' forward coupling for R_r_4623 | cytoplasm | - | - | -
V_FU_r_4623: forward use variable for r_4623 | 1000 flux forward coupling for R_r_4623 => 1000 ∆rG' forward coupling for R_r_4623 + simultaneous use for R_r_4623 | cytoplasm | - | - | -
V_RU_r_4624: reverse use variable for r_4624 | 1000 flux reverse coupling for R_r_4624 => 1000 ∆rG' reverse coupling for R_r_4624 + simultaneous use for R_r_4624 | cytoplasm | - | - | -
V_DRG_r_4624: transformed Gibbs energy of reaction for r_4624 | ∆rG' for R_r_4624 + ∆rG' reverse coupling for R_r_4624 <=> ∆rG' forward coupling for R_r_4624 | cytoplasm | - | - | -
V_FU_r_4624: forward use variable for r_4624 | 1000 flux forward coupling for R_r_4624 => 1000 ∆rG' forward coupling for R_r_4624 + simultaneous use for R_r_4624 | cytoplasm | - | - | -
V_RU_r_4630: reverse use variable for r_4630 | 1000 flux reverse coupling for R_r_4630 => 1000 ∆rG' reverse coupling for R_r_4630 + simultaneous use for R_r_4630 | cytoplasm | - | - | -
V_DRG_r_4630: transformed Gibbs energy of reaction for r_4630 | ∆rG' for R_r_4630 + ∆rG' reverse coupling for R_r_4630 <=> ∆rG' forward coupling for R_r_4630 | cytoplasm | - | - | -
V_FU_r_4630: forward use variable for r_4630 | 1000 flux forward coupling for R_r_4630 => 1000 ∆rG' forward coupling for R_r_4630 + simultaneous use for R_r_4630 | cytoplasm | - | - | -
V_FU_r_4649: forward use variable for r_4649 | 1000 flux forward coupling for R_r_4649 => 1000 ∆rG' forward coupling for R_r_4649 | cytoplasm | - | - | -
V_DRG_r_4649: transformed Gibbs energy of reaction for r_4649 | ∆rG' for R_r_4649 <=> ∆rG' forward coupling for R_r_4649 | cytoplasm | - | - | -
V_FU_r_4651: forward use variable for r_4651 | 1000 flux forward coupling for R_r_4651 => 1000 ∆rG' forward coupling for R_r_4651 | cytoplasm | - | - | -
V_DRG_r_4651: transformed Gibbs energy of reaction for r_4651 | ∆rG' for R_r_4651 <=> ∆rG' forward coupling for R_r_4651 | cytoplasm | - | - | -
V_FU_r_4652: forward use variable for r_4652 | 1000 flux forward coupling for R_r_4652 => 1000 ∆rG' forward coupling for R_r_4652 | cytoplasm | - | - | -
V_DRG_r_4652: transformed Gibbs energy of reaction for r_4652 | ∆rG' for R_r_4652 <=> ∆rG' forward coupling for R_r_4652 | cytoplasm | - | - | -
V_FU_r_4653: forward use variable for r_4653 | 1000 flux forward coupling for R_r_4653 => 1000 ∆rG' forward coupling for R_r_4653 | cytoplasm | - | - | -
V_DRG_r_4653: transformed Gibbs energy of reaction for r_4653 | ∆rG' for R_r_4653 <=> ∆rG' forward coupling for R_r_4653 | cytoplasm | - | - | -
V_FU_r_4654: forward use variable for r_4654 | 1000 flux forward coupling for R_r_4654 => 1000 ∆rG' forward coupling for R_r_4654 | cytoplasm | - | - | -
V_DRG_r_4654: transformed Gibbs energy of reaction for r_4654 | ∆rG' for R_r_4654 <=> ∆rG' forward coupling for R_r_4654 | cytoplasm | - | - | -
V_FU_r_4669: forward use variable for r_4669 | 1000 flux forward coupling for R_r_4669 => 1000 ∆rG' forward coupling for R_r_4669 | cytoplasm | - | - | -
V_DRG_r_4669: transformed Gibbs energy of reaction for r_4669 | ∆rG' for R_r_4669 <=> ∆rG' forward coupling for R_r_4669 | cytoplasm | - | - | -
V_FU_r_4670: forward use variable for r_4670 | 1000 flux forward coupling for R_r_4670 => 1000 ∆rG' forward coupling for R_r_4670 | cytoplasm | - | - | -
V_DRG_r_4670: transformed Gibbs energy of reaction for r_4670 | ∆rG' for R_r_4670 <=> ∆rG' forward coupling for R_r_4670 | cytoplasm | - | - | -
V_FU_r_4671: forward use variable for r_4671 | 1000 flux forward coupling for R_r_4671 => 1000 ∆rG' forward coupling for R_r_4671 | cytoplasm | - | - | -
V_DRG_r_4671: transformed Gibbs energy of reaction for r_4671 | ∆rG' for R_r_4671 <=> ∆rG' forward coupling for R_r_4671 | cytoplasm | - | - | -
V_FU_r_4672: forward use variable for r_4672 | 1000 flux forward coupling for R_r_4672 => 1000 ∆rG' forward coupling for R_r_4672 | cytoplasm | - | - | -
V_DRG_r_4672: transformed Gibbs energy of reaction for r_4672 | ∆rG' for R_r_4672 <=> ∆rG' forward coupling for R_r_4672 | cytoplasm | - | - | -
V_RU_r_4678: reverse use variable for r_4678 | 1000 flux reverse coupling for R_r_4678 => 1000 ∆rG' reverse coupling for R_r_4678 + simultaneous use for R_r_4678 | cytoplasm | - | - | -
V_DRG_r_4678: transformed Gibbs energy of reaction for r_4678 | ∆rG' for R_r_4678 + ∆rG' reverse coupling for R_r_4678 <=> ∆rG' forward coupling for R_r_4678 | cytoplasm | - | - | -
V_FU_r_4678: forward use variable for r_4678 | 1000 flux forward coupling for R_r_4678 => 1000 ∆rG' forward coupling for R_r_4678 + simultaneous use for R_r_4678 | cytoplasm | - | - | -
V_RU_r_4679: reverse use variable for r_4679 | 1000 flux reverse coupling for R_r_4679 => 1000 ∆rG' reverse coupling for R_r_4679 + simultaneous use for R_r_4679 | cytoplasm | - | - | -
V_DRG_r_4679: transformed Gibbs energy of reaction for r_4679 | ∆rG' for R_r_4679 + ∆rG' reverse coupling for R_r_4679 <=> ∆rG' forward coupling for R_r_4679 | cytoplasm | - | - | -
V_FU_r_4679: forward use variable for r_4679 | 1000 flux forward coupling for R_r_4679 => 1000 ∆rG' forward coupling for R_r_4679 + simultaneous use for R_r_4679 | cytoplasm | - | - | -
V_RU_r_4717: reverse use variable for r_4717 | 1000 flux reverse coupling for R_r_4717 => 1000 ∆rG' reverse coupling for R_r_4717 + simultaneous use for R_r_4717 | cytoplasm | - | - | -
V_DRG_r_4717: transformed Gibbs energy of reaction for r_4717 | ∆rG' for R_r_4717 + ∆rG' reverse coupling for R_r_4717 <=> ∆rG' forward coupling for R_r_4717 | cytoplasm | - | - | -
V_FU_r_4717: forward use variable for r_4717 | 1000 flux forward coupling for R_r_4717 => 1000 ∆rG' forward coupling for R_r_4717 + simultaneous use for R_r_4717 | cytoplasm | - | - | -
V_RU_r_4719: reverse use variable for r_4719 | 1000 flux reverse coupling for R_r_4719 => 1000 ∆rG' reverse coupling for R_r_4719 + simultaneous use for R_r_4719 | cytoplasm | - | - | -
V_DRG_r_4719: transformed Gibbs energy of reaction for r_4719 | ∆rG' for R_r_4719 + ∆rG' reverse coupling for R_r_4719 <=> ∆rG' forward coupling for R_r_4719 | cytoplasm | - | - | -
V_FU_r_4719: forward use variable for r_4719 | 1000 flux forward coupling for R_r_4719 => 1000 ∆rG' forward coupling for R_r_4719 + simultaneous use for R_r_4719 | cytoplasm | - | - | -
V_FU_r_4747: forward use variable for r_4747 | 1000 flux forward coupling for R_r_4747 => 1000 ∆rG' forward coupling for R_r_4747 | cytoplasm | - | - | -
V_DRG_r_4747: transformed Gibbs energy of reaction for r_4747 | ∆rG' for R_r_4747 <=> ∆rG' forward coupling for R_r_4747 | cytoplasm | - | - | -
V_FU_r_4748: forward use variable for r_4748 | 1000 flux forward coupling for R_r_4748 => 1000 ∆rG' forward coupling for R_r_4748 | cytoplasm | - | - | -
V_DRG_r_4748: transformed Gibbs energy of reaction for r_4748 | ∆rG' for R_r_4748 <=> ∆rG' forward coupling for R_r_4748 | cytoplasm | - | - | -
V_RU_r_4750: reverse use variable for r_4750 | 1000 flux reverse coupling for R_r_4750 => 1000 ∆rG' reverse coupling for R_r_4750 + simultaneous use for R_r_4750 | cytoplasm | - | - | -
V_DRG_r_4750: transformed Gibbs energy of reaction for r_4750 | ∆rG' for R_r_4750 + ∆rG' reverse coupling for R_r_4750 <=> ∆rG' forward coupling for R_r_4750 | cytoplasm | - | - | -
V_FU_r_4750: forward use variable for r_4750 | 1000 flux forward coupling for R_r_4750 => 1000 ∆rG' forward coupling for R_r_4750 + simultaneous use for R_r_4750 | cytoplasm | - | - | -
V_FU_r_4751: forward use variable for r_4751 | 1000 flux forward coupling for R_r_4751 => 1000 ∆rG' forward coupling for R_r_4751 | cytoplasm | - | - | -
V_DRG_r_4751: transformed Gibbs energy of reaction for r_4751 | ∆rG' for R_r_4751 <=> ∆rG' forward coupling for R_r_4751 | cytoplasm | - | - | -
V_FU_r_4755: forward use variable for r_4755 | 1000 flux forward coupling for R_r_4755 => 1000 ∆rG' forward coupling for R_r_4755 | cytoplasm | - | - | -
V_DRG_r_4755: transformed Gibbs energy of reaction for r_4755 | ∆rG' for R_r_4755 <=> ∆rG' forward coupling for R_r_4755 | cytoplasm | - | - | -
V_FU_r_4756: forward use variable for r_4756 | 1000 flux forward coupling for R_r_4756 => 1000 ∆rG' forward coupling for R_r_4756 | cytoplasm | - | - | -
V_DRG_r_4756: transformed Gibbs energy of reaction for r_4756 | ∆rG' for R_r_4756 <=> ∆rG' forward coupling for R_r_4756 | cytoplasm | - | - | -
V_RU_r_4757: reverse use variable for r_4757 | 1000 flux reverse coupling for R_r_4757 => 1000 ∆rG' reverse coupling for R_r_4757 + simultaneous use for R_r_4757 | cytoplasm | - | - | -
V_DRG_r_4757: transformed Gibbs energy of reaction for r_4757 | ∆rG' for R_r_4757 + ∆rG' reverse coupling for R_r_4757 <=> ∆rG' forward coupling for R_r_4757 | cytoplasm | - | - | -
V_FU_r_4757: forward use variable for r_4757 | 1000 flux forward coupling for R_r_4757 => 1000 ∆rG' forward coupling for R_r_4757 + simultaneous use for R_r_4757 | cytoplasm | - | - | -
V_RU_r_4758: reverse use variable for r_4758 | 1000 flux reverse coupling for R_r_4758 => 1000 ∆rG' reverse coupling for R_r_4758 + simultaneous use for R_r_4758 | cytoplasm | - | - | -
V_DRG_r_4758: transformed Gibbs energy of reaction for r_4758 | ∆rG' for R_r_4758 + ∆rG' reverse coupling for R_r_4758 <=> ∆rG' forward coupling for R_r_4758 | cytoplasm | - | - | -
V_FU_r_4758: forward use variable for r_4758 | 1000 flux forward coupling for R_r_4758 => 1000 ∆rG' forward coupling for R_r_4758 + simultaneous use for R_r_4758 | cytoplasm | - | - | -
V_FU_r_4761: forward use variable for r_4761 | 1000 flux forward coupling for R_r_4761 => 1000 ∆rG' forward coupling for R_r_4761 | cytoplasm | - | - | -
V_DRG_r_4761: transformed Gibbs energy of reaction for r_4761 | ∆rG' for R_r_4761 <=> ∆rG' forward coupling for R_r_4761 | cytoplasm | - | - | -
V_RU_r_4762: reverse use variable for r_4762 | 1000 flux reverse coupling for R_r_4762 => 1000 ∆rG' reverse coupling for R_r_4762 + simultaneous use for R_r_4762 | cytoplasm | - | - | -
V_DRG_r_4762: transformed Gibbs energy of reaction for r_4762 | ∆rG' for R_r_4762 + ∆rG' reverse coupling for R_r_4762 <=> ∆rG' forward coupling for R_r_4762 | cytoplasm | - | - | -
V_FU_r_4762: forward use variable for r_4762 | 1000 flux forward coupling for R_r_4762 => 1000 ∆rG' forward coupling for R_r_4762 + simultaneous use for R_r_4762 | cytoplasm | - | - | -
V_FU_r_4764: forward use variable for r_4764 | 1000 flux forward coupling for R_r_4764 => 1000 ∆rG' forward coupling for R_r_4764 | cytoplasm | - | - | -
V_FU_r_4765: forward use variable for r_4765 | 1000 flux forward coupling for R_r_4765 => 1000 ∆rG' forward coupling for R_r_4765 | cytoplasm | - | - | -
V_DRG_r_4765: transformed Gibbs energy of reaction for r_4765 | ∆rG' for R_r_4765 <=> ∆rG' forward coupling for R_r_4765 | cytoplasm | - | - | -
V_FU_r_4766: forward use variable for r_4766 | 1000 flux forward coupling for R_r_4766 => 1000 ∆rG' forward coupling for R_r_4766 | cytoplasm | - | - | -
V_DRG_r_4766: transformed Gibbs energy of reaction for r_4766 | ∆rG' for R_r_4766 <=> ∆rG' forward coupling for R_r_4766 | cytoplasm | - | - | -
V_FU_r_4767: forward use variable for r_4767 | 1000 flux forward coupling for R_r_4767 => 1000 ∆rG' forward coupling for R_r_4767 | cytoplasm | - | - | -
V_DRG_r_4767: transformed Gibbs energy of reaction for r_4767 | ∆rG' for R_r_4767 <=> ∆rG' forward coupling for R_r_4767 | cytoplasm | - | - | -
V_FU_r_4768: forward use variable for r_4768 | 1000 flux forward coupling for R_r_4768 => 1000 ∆rG' forward coupling for R_r_4768 | cytoplasm | - | - | -
V_DRG_r_4768: transformed Gibbs energy of reaction for r_4768 | ∆rG' for R_r_4768 <=> ∆rG' forward coupling for R_r_4768 | cytoplasm | - | - | -
V_FU_r_4769: forward use variable for r_4769 | 1000 flux forward coupling for R_r_4769 => 1000 ∆rG' forward coupling for R_r_4769 | cytoplasm | - | - | -
V_RU_tx_23camp_e2c: reverse use variable for tx_23camp_e2c | 1000 flux reverse coupling for R_tx_23camp_e2c => 1000 ∆rG' reverse coupling for R_tx_23camp_e2c + simultaneous use for R_tx_23camp_e2c | cytoplasm | - | - | -
V_DRG_tx_23camp_e2c: transformed Gibbs energy of reaction for tx_23camp_e2c | ∆rG' for R_tx_23camp_e2c + ∆rG' reverse coupling for R_tx_23camp_e2c <=> ∆rG' forward coupling for R_tx_23camp_e2c | cytoplasm | - | - | -
V_FU_tx_23camp_e2c: forward use variable for tx_23camp_e2c | 1000 flux forward coupling for R_tx_23camp_e2c => 1000 ∆rG' forward coupling for R_tx_23camp_e2c + simultaneous use for R_tx_23camp_e2c | cytoplasm | - | - | -
V_RU_tx_23cgmp_e2c: reverse use variable for tx_23cgmp_e2c | 1000 flux reverse coupling for R_tx_23cgmp_e2c => 1000 ∆rG' reverse coupling for R_tx_23cgmp_e2c + simultaneous use for R_tx_23cgmp_e2c | cytoplasm | - | - | -
V_DRG_tx_23cgmp_e2c: transformed Gibbs energy of reaction for tx_23cgmp_e2c | ∆rG' for R_tx_23cgmp_e2c + ∆rG' reverse coupling for R_tx_23cgmp_e2c <=> ∆rG' forward coupling for R_tx_23cgmp_e2c | cytoplasm | - | - | -
V_FU_tx_23cgmp_e2c: forward use variable for tx_23cgmp_e2c | 1000 flux forward coupling for R_tx_23cgmp_e2c => 1000 ∆rG' forward coupling for R_tx_23cgmp_e2c + simultaneous use for R_tx_23cgmp_e2c | cytoplasm | - | - | -
V_RU_tx_3amp_e2c: reverse use variable for tx_3amp_e2c | 1000 flux reverse coupling for R_tx_3amp_e2c => 1000 ∆rG' reverse coupling for R_tx_3amp_e2c + simultaneous use for R_tx_3amp_e2c | cytoplasm | - | - | -
V_DRG_tx_3amp_e2c: transformed Gibbs energy of reaction for tx_3amp_e2c | ∆rG' for R_tx_3amp_e2c + ∆rG' reverse coupling for R_tx_3amp_e2c <=> ∆rG' forward coupling for R_tx_3amp_e2c | cytoplasm | - | - | -
V_FU_tx_3amp_e2c: forward use variable for tx_3amp_e2c | 1000 flux forward coupling for R_tx_3amp_e2c => 1000 ∆rG' forward coupling for R_tx_3amp_e2c + simultaneous use for R_tx_3amp_e2c | cytoplasm | - | - | -
V_RU_tx_44mzym_e2c: reverse use variable for tx_44mzym_e2c | 1000 flux reverse coupling for R_tx_44mzym_e2c => 1000 ∆rG' reverse coupling for R_tx_44mzym_e2c + simultaneous use for R_tx_44mzym_e2c | cytoplasm | - | - | -
V_DRG_tx_44mzym_e2c: transformed Gibbs energy of reaction for tx_44mzym_e2c | ∆rG' for R_tx_44mzym_e2c + ∆rG' reverse coupling for R_tx_44mzym_e2c <=> ∆rG' forward coupling for R_tx_44mzym_e2c | cytoplasm | - | - | -
V_FU_tx_44mzym_e2c: forward use variable for tx_44mzym_e2c | 1000 flux forward coupling for R_tx_44mzym_e2c => 1000 ∆rG' forward coupling for R_tx_44mzym_e2c + simultaneous use for R_tx_44mzym_e2c | cytoplasm | - | - | -
V_RU_tx_4hoxpacd_c2e: reverse use variable for tx_4hoxpacd_c2e | 1000 flux reverse coupling for R_tx_4hoxpacd_c2e => 1000 ∆rG' reverse coupling for R_tx_4hoxpacd_c2e + simultaneous use for R_tx_4hoxpacd_c2e | cytoplasm | - | - | -
V_DRG_tx_4hoxpacd_c2e: transformed Gibbs energy of reaction for tx_4hoxpacd_c2e | ∆rG' for R_tx_4hoxpacd_c2e + ∆rG' reverse coupling for R_tx_4hoxpacd_c2e <=> ∆rG' forward coupling for R_tx_4hoxpacd_c2e | cytoplasm | - | - | -
V_FU_tx_4hoxpacd_c2e: forward use variable for tx_4hoxpacd_c2e | 1000 flux forward coupling for R_tx_4hoxpacd_c2e => 1000 ∆rG' forward coupling for R_tx_4hoxpacd_c2e + simultaneous use for R_tx_4hoxpacd_c2e | cytoplasm | - | - | -
V_RU_tx_5fthf_e2c: reverse use variable for tx_5fthf_e2c | 1000 flux reverse coupling for R_tx_5fthf_e2c => 1000 ∆rG' reverse coupling for R_tx_5fthf_e2c + simultaneous use for R_tx_5fthf_e2c | cytoplasm | - | - | -
V_DRG_tx_5fthf_e2c: transformed Gibbs energy of reaction for tx_5fthf_e2c | ∆rG' for R_tx_5fthf_e2c + ∆rG' reverse coupling for R_tx_5fthf_e2c <=> ∆rG' forward coupling for R_tx_5fthf_e2c | cytoplasm | - | - | -
V_FU_tx_5fthf_e2c: forward use variable for tx_5fthf_e2c | 1000 flux forward coupling for R_tx_5fthf_e2c => 1000 ∆rG' forward coupling for R_tx_5fthf_e2c + simultaneous use for R_tx_5fthf_e2c | cytoplasm | - | - | -
V_RU_tx_ac_c2er: reverse use variable for tx_ac_c2er | 1000 flux reverse coupling for R_tx_ac_c2er => 1000 ∆rG' reverse coupling for R_tx_ac_c2er + simultaneous use for R_tx_ac_c2er | cytoplasm | - | - | -
V_DRG_tx_ac_c2er: transformed Gibbs energy of reaction for tx_ac_c2er | ∆rG' for R_tx_ac_c2er + ∆rG' reverse coupling for R_tx_ac_c2er <=> ∆rG' forward coupling for R_tx_ac_c2er | cytoplasm | - | - | -
V_FU_tx_ac_c2er: forward use variable for tx_ac_c2er | 1000 flux forward coupling for R_tx_ac_c2er => 1000 ∆rG' forward coupling for R_tx_ac_c2er + simultaneous use for R_tx_ac_c2er | cytoplasm | - | - | -
V_RU_tx_ac_c2n: reverse use variable for tx_ac_c2n | 1000 flux reverse coupling for R_tx_ac_c2n => 1000 ∆rG' reverse coupling for R_tx_ac_c2n + simultaneous use for R_tx_ac_c2n | cytoplasm | - | - | -
V_DRG_tx_ac_c2n: transformed Gibbs energy of reaction for tx_ac_c2n | ∆rG' for R_tx_ac_c2n + ∆rG' reverse coupling for R_tx_ac_c2n <=> ∆rG' forward coupling for R_tx_ac_c2n | cytoplasm | - | - | -
V_FU_tx_ac_c2n: forward use variable for tx_ac_c2n | 1000 flux forward coupling for R_tx_ac_c2n => 1000 ∆rG' forward coupling for R_tx_ac_c2n + simultaneous use for R_tx_ac_c2n | cytoplasm | - | - | -
V_RU_tx_acac_e2c: reverse use variable for tx_acac_e2c | 1000 flux reverse coupling for R_tx_acac_e2c => 1000 ∆rG' reverse coupling for R_tx_acac_e2c + simultaneous use for R_tx_acac_e2c | cytoplasm | - | - | -
V_DRG_tx_acac_e2c: transformed Gibbs energy of reaction for tx_acac_e2c | ∆rG' for R_tx_acac_e2c + ∆rG' reverse coupling for R_tx_acac_e2c <=> ∆rG' forward coupling for R_tx_acac_e2c | cytoplasm | - | - | -
V_FU_tx_acac_e2c: forward use variable for tx_acac_e2c | 1000 flux forward coupling for R_tx_acac_e2c => 1000 ∆rG' forward coupling for R_tx_acac_e2c + simultaneous use for R_tx_acac_e2c | cytoplasm | - | - | -
V_RU_tx_adp_c2ce: reverse use variable for tx_adp_c2ce | 1000 flux reverse coupling for R_tx_adp_c2ce => 1000 ∆rG' reverse coupling for R_tx_adp_c2ce + simultaneous use for R_tx_adp_c2ce | cytoplasm | - | - | -
V_DRG_tx_adp_c2ce: transformed Gibbs energy of reaction for tx_adp_c2ce | ∆rG' for R_tx_adp_c2ce + ∆rG' reverse coupling for R_tx_adp_c2ce <=> ∆rG' forward coupling for R_tx_adp_c2ce | cytoplasm | - | - | -
V_FU_tx_adp_c2ce: forward use variable for tx_adp_c2ce | 1000 flux forward coupling for R_tx_adp_c2ce => 1000 ∆rG' forward coupling for R_tx_adp_c2ce + simultaneous use for R_tx_adp_c2ce | cytoplasm | - | - | -
V_RU_tx_adp_c2er: reverse use variable for tx_adp_c2er | 1000 flux reverse coupling for R_tx_adp_c2er => 1000 ∆rG' reverse coupling for R_tx_adp_c2er + simultaneous use for R_tx_adp_c2er | cytoplasm | - | - | -
V_DRG_tx_adp_c2er: transformed Gibbs energy of reaction for tx_adp_c2er | ∆rG' for R_tx_adp_c2er + ∆rG' reverse coupling for R_tx_adp_c2er <=> ∆rG' forward coupling for R_tx_adp_c2er | cytoplasm | - | - | -
V_FU_tx_adp_c2er: forward use variable for tx_adp_c2er | 1000 flux forward coupling for R_tx_adp_c2er => 1000 ∆rG' forward coupling for R_tx_adp_c2er + simultaneous use for R_tx_adp_c2er | cytoplasm | - | - | -
V_RU_tx_adp_c2gm: reverse use variable for tx_adp_c2gm | 1000 flux reverse coupling for R_tx_adp_c2gm => 1000 ∆rG' reverse coupling for R_tx_adp_c2gm + simultaneous use for R_tx_adp_c2gm | cytoplasm | - | - | -
V_DRG_tx_adp_c2gm: transformed Gibbs energy of reaction for tx_adp_c2gm | ∆rG' for R_tx_adp_c2gm + ∆rG' reverse coupling for R_tx_adp_c2gm <=> ∆rG' forward coupling for R_tx_adp_c2gm | cytoplasm | - | - | -
V_FU_tx_adp_c2gm: forward use variable for tx_adp_c2gm | 1000 flux forward coupling for R_tx_adp_c2gm => 1000 ∆rG' forward coupling for R_tx_adp_c2gm + simultaneous use for R_tx_adp_c2gm | cytoplasm | - | - | -
V_RU_tx_adp_c2n: reverse use variable for tx_adp_c2n | 1000 flux reverse coupling for R_tx_adp_c2n => 1000 ∆rG' reverse coupling for R_tx_adp_c2n + simultaneous use for R_tx_adp_c2n | cytoplasm | - | - | -
V_DRG_tx_adp_c2n: transformed Gibbs energy of reaction for tx_adp_c2n | ∆rG' for R_tx_adp_c2n + ∆rG' reverse coupling for R_tx_adp_c2n <=> ∆rG' forward coupling for R_tx_adp_c2n | cytoplasm | - | - | -
V_FU_tx_adp_c2n: forward use variable for tx_adp_c2n | 1000 flux forward coupling for R_tx_adp_c2n => 1000 ∆rG' forward coupling for R_tx_adp_c2n + simultaneous use for R_tx_adp_c2n | cytoplasm | - | - | -
V_RU_tx_adp_c2vm: reverse use variable for tx_adp_c2vm | 1000 flux reverse coupling for R_tx_adp_c2vm => 1000 ∆rG' reverse coupling for R_tx_adp_c2vm + simultaneous use for R_tx_adp_c2vm | cytoplasm | - | - | -
V_DRG_tx_adp_c2vm: transformed Gibbs energy of reaction for tx_adp_c2vm | ∆rG' for R_tx_adp_c2vm + ∆rG' reverse coupling for R_tx_adp_c2vm <=> ∆rG' forward coupling for R_tx_adp_c2vm | cytoplasm | - | - | -
V_FU_tx_adp_c2vm: forward use variable for tx_adp_c2vm | 1000 flux forward coupling for R_tx_adp_c2vm => 1000 ∆rG' forward coupling for R_tx_adp_c2vm + simultaneous use for R_tx_adp_c2vm | cytoplasm | - | - | -
V_RU_tx_ahcys_c2erm: reverse use variable for tx_ahcys_c2erm | 1000 flux reverse coupling for R_tx_ahcys_c2erm => 1000 ∆rG' reverse coupling for R_tx_ahcys_c2erm + simultaneous use for R_tx_ahcys_c2erm | cytoplasm | - | - | -
V_DRG_tx_ahcys_c2erm: transformed Gibbs energy of reaction for tx_ahcys_c2erm | ∆rG' for R_tx_ahcys_c2erm + ∆rG' reverse coupling for R_tx_ahcys_c2erm <=> ∆rG' forward coupling for R_tx_ahcys_c2erm | cytoplasm | - | - | -
V_FU_tx_ahcys_c2erm: forward use variable for tx_ahcys_c2erm | 1000 flux forward coupling for R_tx_ahcys_c2erm => 1000 ∆rG' forward coupling for R_tx_ahcys_c2erm + simultaneous use for R_tx_ahcys_c2erm | cytoplasm | - | - | -
V_RU_tx_akg_c2n: reverse use variable for tx_akg_c2n | 1000 flux reverse coupling for R_tx_akg_c2n => 1000 ∆rG' reverse coupling for R_tx_akg_c2n + simultaneous use for R_tx_akg_c2n | cytoplasm | - | - | -
V_DRG_tx_akg_c2n: transformed Gibbs energy of reaction for tx_akg_c2n | ∆rG' for R_tx_akg_c2n + ∆rG' reverse coupling for R_tx_akg_c2n <=> ∆rG' forward coupling for R_tx_akg_c2n | cytoplasm | - | - | -
V_FU_tx_akg_c2n: forward use variable for tx_akg_c2n | 1000 flux forward coupling for R_tx_akg_c2n => 1000 ∆rG' forward coupling for R_tx_akg_c2n + simultaneous use for R_tx_akg_c2n | cytoplasm | - | - | -
V_RU_tx_akg_e2c: reverse use variable for tx_akg_e2c | 1000 flux reverse coupling for R_tx_akg_e2c => 1000 ∆rG' reverse coupling for R_tx_akg_e2c + simultaneous use for R_tx_akg_e2c | cytoplasm | - | - | -